One subsystem of Serinicoccus-marinus (paromita98/RECONSTRUCTION-OF-GENOME-SCALE-METABOLIC-MODEL), a genome-scale metabolic model of Serinicoccus marinus: 7 reactions and 4 genes.

1. hydrogen-carbonate:L-glutamine amido-ligase (ADP-forming, carbamate-phosphorylating), EC 6.3.5.5, 2.7.2.9
   H2O + 2 ATP + L-Glutamine + H2CO3 → Phosphate + 2 H+ + 2 ADP + L-Glutamate + Carbamoylphosphate  (cytosol)
   Genes: NZ_CP043808_1_1851350_1847982 and NZ_CP043808_1_1852488_1851361

2. Carbamoyl-phosphate:L-aspartate carbamoyltransferase, EC 2.1.3.2
   Carbamoylphosphate + L-Aspartate ⇌ Phosphate + H+ + N-Carbamoyl-L-aspartate  (cytosol)

3. (S)-Dihydroorotate amidohydrolase, EC 3.5.2.3
   H2O + S-Dihydroorotate ⇌ H+ + N-Carbamoyl-L-aspartate  (cytosol)
   Genes: NZ_CP043808_1_1853786_1852539

4. Orotidine-5'-phosphate:diphosphate phospho-alpha-D-ribosyl-transferase, EC 2.4.2.10
   PRPP + Orotate → PPi + H+ + Orotidylic acid  (cytosol)

5. orotidine-5'-phosphate carboxy-lyase (UMP-forming), EC 4.1.1.23
   H+ + Orotidylic acid → CO2 + UMP  (cytosol)
   Genes: NZ_CP043808_1_1846282_1845524

6. rxn07456, EC 6.3.5.5, 2.7.2.9
   NH3 + 2 ATP + H2CO3 → Phosphate + 2 H+ + 2 ADP + Carbamoylphosphate  (cytosol)
   Genes: NZ_CP043808_1_1851350_1847982 and NZ_CP043808_1_1852488_1851361

7. 5-fluorouridine monophosphate:diphosphate phospho-alpha-D-ribosyl-transferase, EC 2.4.2.10
   PRPP + 5-FU → PPi + 5-Fluorouridine monophosphate  (cytosol)

Subsystem: UMP biosynthesis III